Path2Models BMID000000141119: Bisphenol degradation
Organism: Geobacillus sp. (strain Y412MC52)
1 reaction and 1 gene.
The model assigns no subsystems; reactions are grouped by the KEGG pathway of their KEGG reaction, so a group may be only a fragment of its pathway. Arrows are two-way because the pipeline did not curate directions.

1. R06891 (MNXR16972_i), EC 1.1.1.-
   H(+) + NADH(2-) + 4'-hydroxyacetophenone <-> 4-(1-hydroxyethyl)phenol + NAD(+)  (intracellular)
   Genes: GYMC52_3029